A KEGG organism pathway
Organism: Loa loa (eye worm) (Eukaryotes > Animals > other Ecdysozoa > Nematodes) (part 6 of 7)
The steps and any description are KEGG's general ones. This genome's genes are matched to them by orthology.

Further reactions:
  dGDP <=> dGTP. dGTP + Pyruvate <=> dGDP + Phosphoenolpyruvate (R01858, EC 2.7.1.40). Catalysed by pyruvate kinase: LOAG_08496, LOAG_11357, LOAG_12831, LOAG_14898, LOAG_17249.
  dGDP <=> dGMP. ATP + dGMP <=> ADP + dGDP (R02090, EC 2.7.4.8). Catalysed by guanylate kinase: LOAG_09178, LOAG_14686.
  dCDP <=> dCMP. ATP + dCMP <=> ADP + dCDP (R01665, EC 2.7.4.14). Catalysed by UMP-CMP kinase: LOAG_08791.
  Links Enzyme N6-(lipoyl)lysine + 4-Methyl-2-oxopentanoate and [Dihydrolipoyllysine-residue (2-methylpropanoyl)transferase] S-(3-methylbutanoyl)dihydrolipoyllysine. 4-Methyl-2-oxopentanoate + Enzyme N6-(lipoyl)lysine <=> [Dihydrolipoyllysine-residue (2-methylpropanoyl)transferase] S-(3-methylbutanoyl)dihydrolipoyllysine + CO2 (R01702, EC 1.2.4.4). Catalysed by 2-oxoisovalerate dehydrogenase E1 component subunit alpha: LOAG_02337; 2-oxoisovalerate dehydrogenase E1 component subunit beta: LOAG_04489.
  Pyridoxal phosphate <=> Pyridoxamine phosphate. Pyridoxamine phosphate + H2O + Oxygen <=> Pyridoxal phosphate + Ammonia + Hydrogen peroxide (R00277, EC 1.4.3.5). Catalysed by pyridoxamine 5'-phosphate oxidase: LOAG_13914, LOAG_19022.
  Pyridoxamine phosphate <=> Pyridoxamine. ATP + Pyridoxamine <=> ADP + Pyridoxamine phosphate (R02493, EC 2.7.1.35). Catalysed by pyridoxine kinase: LOAG_01254.
  Androstenedione <=> 5alpha-Androstane-3,17-dione. 5alpha-Androstane-3,17-dione + NADP+ <=> Androstenedione + NADPH + H+ (R10242, EC 1.3.1.22). Catalysed by 3-oxo-5-alpha-steroid 4-dehydrogenase 3 / polyprenol reductase: LOAG_18143.
  Androsterone <=> 5alpha-Androstane-3,17-dione. Androsterone + NAD+ <=> 5alpha-Androstane-3,17-dione + NADH + H+ (R02476, EC 1.1.1.239). Catalysed by 17beta-estradiol 17-dehydrogenase / all-trans-retinol dehydrogenase (NAD+) / 3alpha(17beta)-hydroxysteroid dehydrogenase (NAD+): LOAG_08821.
  Androsterone <=> Androsterone glucuronide. Androsterone + UDP-glucuronate <=> Androsterone glucuronide + UDP (R02478, EC 2.4.1.17). Catalysed by glucuronosyltransferase: LOAG_03428, LOAG_04651.
  Estrone <=> Estradiol-17beta. Estradiol-17beta + NAD+ <=> Estrone + NADH + H+ (R02352, EC 1.1.1.62). Catalysed by 17beta-estradiol 17-dehydrogenase / very-long-chain 3-oxoacyl-CoA reductase: LOAG_00557, LOAG_01597, LOAG_04043; 17beta-estradiol 17-dehydrogenase / all-trans-retinol dehydrogenase (NAD+) / 3alpha(17beta)-hydroxysteroid dehydrogenase (NAD+): LOAG_08821.
  Estriol <=> 16alpha-Hydroxyestrone. Estriol + NAD+ <=> 16alpha-Hydroxyestrone + NADH + H+ (R04681, EC 1.1.1.62). Catalysed by 17beta-estradiol 17-dehydrogenase / very-long-chain 3-oxoacyl-CoA reductase: LOAG_00557, LOAG_01597, LOAG_04043; 17beta-estradiol 17-dehydrogenase / all-trans-retinol dehydrogenase (NAD+) / 3alpha(17beta)-hydroxysteroid dehydrogenase (NAD+): LOAG_08821.
  Estriol <=> 16alpha-Hydroxyestrone. Estriol + NADP+ <=> 16alpha-Hydroxyestrone + NADPH + H+ (R04682, EC 1.1.1.62). Catalysed by 17beta-estradiol 17-dehydrogenase / very-long-chain 3-oxoacyl-CoA reductase: LOAG_00557, LOAG_01597, LOAG_04043; 17beta-estradiol 17-dehydrogenase / all-trans-retinol dehydrogenase (NAD+) / 3alpha(17beta)-hydroxysteroid dehydrogenase (NAD+): LOAG_08821.
  Estrone <=> Estradiol-17beta. Estradiol-17beta + NADP+ <=> Estrone + NADPH + H+ (R02353, EC 1.1.1.62). Catalysed by 17beta-estradiol 17-dehydrogenase / very-long-chain 3-oxoacyl-CoA reductase: LOAG_00557, LOAG_01597, LOAG_04043; 17beta-estradiol 17-dehydrogenase / all-trans-retinol dehydrogenase (NAD+) / 3alpha(17beta)-hydroxysteroid dehydrogenase (NAD+): LOAG_08821.
  dTTP <=> dTMP. dTTP + H2O <=> dTMP + Diphosphate (R11323, EC 3.6.1.9). Catalysed by ectonucleotide pyrophosphatase/phosphodiesterase family member 1/3: LOAG_00717, LOAG_05060, LOAG_18903.
  Thymidine <=> dTMP. dTMP + H2O <=> Thymidine + Orthophosphate (R01569, EC 3.1.3.5, 3.1.3.89). Catalysed by 5'-nucleotidase: LOAG_07533, LOAG_10288, LOAG_16903; 5'-deoxynucleotidase: LOAG_10607.
  Biotin <=> Biotinyl-5'-AMP. ATP + Biotin <=> Diphosphate + Biotinyl-5'-AMP (R01074, EC 6.3.4.10, 6.3.4.11, 6.3.4.15, 6.3.4.9). Catalysed by biotin---protein ligase: LOAG_17932.
  Biotinyl-5'-AMP <=> Holo-[carboxylase]. Biotinyl-5'-AMP + Apo-[carboxylase] <=> AMP + Holo-[carboxylase] (R05145, EC 6.3.4.10, 6.3.4.11, 6.3.4.15, 6.3.4.9). Catalysed by biotin---protein ligase: LOAG_17932.
  HCO3- <=> CO2. HCO3- + H+ <=> CO2 + H2O (R10092, EC 4.2.1.1). Catalysed by carbonic anhydrase: LOAG_03324; carbonic anhydrase: LOAG_05031; carbonic anhydrase 2: LOAG_08956, LOAG_13353.
  Maltose <=> D-Glucose. Maltose + H2O <=> 2 D-Glucose (R00028, EC 3.2.1.20). Catalysed by alpha-glucosidase: LOAG_04065.
  6-Lactoyl-5,6,7,8-tetrahydropterin <=> Tetrahydrobiopterin. Tetrahydrobiopterin + NADP+ <=> 6-Lactoyl-5,6,7,8-tetrahydropterin + NADPH + H+ (R01813, EC 1.1.1.153). Catalysed by sepiapterin reductase: LOAG_07137.
  Tetrahydrobiopterin <=> Dihydrobiopterin. Dihydrobiopterin + NADH + H+ <=> Tetrahydrobiopterin + NAD+ (R01793, EC 1.5.1.34). Catalysed by dihydropteridine reductase: LOAG_02547.
  7,8-Dihydrobiopterin <=> Sepiapterin. 7,8-Dihydrobiopterin + NADP+ <=> Sepiapterin + NADPH + H+ (R02975, EC 1.1.1.153). Catalysed by sepiapterin reductase: LOAG_07137.
  Tetrahydrobiopterin <=> Dihydrobiopterin. Dihydrobiopterin + NADPH + H+ <=> Tetrahydrobiopterin + NADP+ (R01794, EC 1.5.1.34). Catalysed by dihydropteridine reductase: LOAG_02547.
  4a-Hydroxytetrahydrobiopterin <=> Dihydrobiopterin. 4a-Hydroxytetrahydrobiopterin <=> Dihydrobiopterin + H2O (R04734, EC 4.2.1.96). Catalysed by 4a-hydroxytetrahydrobiopterin dehydratase: LOAG_13837.
  Tetrahydrobiopterin <=> 4a-Hydroxytetrahydrobiopterin. L-Tyrosine + Tetrahydrobiopterin + Oxygen <=> 3,4-Dihydroxy-L-phenylalanine + 4a-Hydroxytetrahydrobiopterin (R07212, EC 1.14.16.2). Catalysed by tyrosine 3-monooxygenase: LOAG_02149.
  Tetrahydrobiopterin <=> 4a-Hydroxytetrahydrobiopterin. L-Tryptophan + Tetrahydrobiopterin + Oxygen <=> 5-Hydroxy-L-tryptophan + 4a-Hydroxytetrahydrobiopterin (R07213, EC 1.14.16.4). Catalysed by tryptophan 5-monooxygenase: LOAG_01930.
  6-(1'-Hydroxy-2'-oxopropyl)-tetrahydropterin <=> 6-Pyruvoyltetrahydropterin. 6-(1'-Hydroxy-2'-oxopropyl)-tetrahydropterin + NADP+ <=> 6-Pyruvoyltetrahydropterin + NADPH + H+ (R11763, EC 1.1.1.153). Catalysed by sepiapterin reductase: LOAG_07137.
  Tetrahydrobiopterin <=> 7,8-Dihydrobiopterin. Tetrahydrobiopterin + NADP+ <=> 7,8-Dihydrobiopterin + NADPH + H+ (R11765, EC 1.5.1.3). Catalysed by dihydrofolate reductase: LOAG_03468.
  Sphinganine 1-phosphate <=> Ethanolamine phosphate. Sphinganine 1-phosphate <=> Ethanolamine phosphate + Hexadecanal (R02464, EC 4.1.2.27). Catalysed by sphinganine-1-phosphate aldolase: LOAG_00467, LOAG_02025.
  Sphinganine <=> Sphinganine 1-phosphate. Sphinganine 1-phosphate + H2O <=> Sphinganine + Orthophosphate (R06520, EC 3.1.3.4). Catalysed by phospholipid phosphatase: LOAG_09294, LOAG_09343, LOAG_12928, LOAG_18379.
  N-Acylsphingosine <=> Ceramide 1-phosphate. ATP + N-Acylsphingosine <=> ADP + Ceramide 1-phosphate (R01495, EC 2.7.1.138). Catalysed by ceramide kinase: LOAG_11245.
  N-Acylsphingosine <=> Sphingosine. Acyl-CoA + Sphingosine <=> CoA + N-Acylsphingosine (R01496, EC 2.3.1.291). Catalysed by sphingoid base N-palmitoyltransferase: LOAG_08632.
  Sphingosine <=> Sphingosine 1-phosphate. Sphingosine 1-phosphate + H2O <=> Sphingosine + Orthophosphate (R06521, EC 3.1.3.4). Catalysed by phospholipid phosphatase: LOAG_09294, LOAG_09343, LOAG_12928, LOAG_18379.
  N-Acylsphingosine <=> Glucosylceramide. Glucosylceramide + H2O <=> D-Glucose + N-Acylsphingosine (R01498, EC 3.2.1.45). Catalysed by glucosylceramidase: LOAG_01915.
  N-Acylsphingosine <=> Sphingomyelin. Sphingomyelin + H2O <=> N-Acylsphingosine + Choline phosphate (R02541, EC 3.1.4.12). Catalysed by sphingomyelin phosphodiesterase: LOAG_10324; sphingomyelin phosphodiesterase 2: LOAG_17375.
  Galactosylceramide <=> Sulfatide. Sulfatide + H2O <=> Galactosylceramide + Sulfate (R04856, EC 3.1.6.8). Catalysed by arylsulfatase A: LOAG_05452.
  N-Acylsphingosine <=> Ceramide 1-phosphate. Ceramide 1-phosphate + H2O <=> N-Acylsphingosine + Orthophosphate (R06522, EC 3.1.3.4). Catalysed by phospholipid phosphatase: LOAG_09294, LOAG_09343, LOAG_12928, LOAG_18379.
  N-Acylsphingosine <=> Sphingomyelin. N-Acylsphingosine + Phosphatidylcholine <=> Sphingomyelin + 1,2-Diacyl-sn-glycerol (R08969, EC 2.7.8.27). Catalysed by sphingomyelin synthase / ceramide phosphoethanolamine synthase / phosphatidylethanolamine phospholipase C: LOAG_03776, LOAG_09340, LOAG_10106, LOAG_11561.
  S-(Hydroxymethyl)glutathione <=> S-Formylglutathione. S-(Hydroxymethyl)glutathione + NAD+ <=> S-Formylglutathione + NADH + H+ (R06983, EC 1.1.1.284). Catalysed by S-(hydroxymethyl)glutathione dehydrogenase / alcohol dehydrogenase: LOAG_16368.
  (GlcNAc)2 (Man)5 (Asn)1 <=> (GlcNAc)3 (Man)5 (Asn)1. UDP-N-acetyl-D-glucosamine + G00012 <=> UDP + G00013 (R05983, EC 2.4.1.101). Catalysed by alpha-1,3-mannosyl-glycoprotein beta-1,2-N-acetylglucosaminyltransferase: LOAG_01669, LOAG_06805, LOAG_08970.
  (GalNAc)2 (GlcA)1 (S)2 <=> DWA-2. G12336 + H2O <=> DWA-2 + N-Acetylgalactosamine 4-sulfate (R07825, EC 3.2.1.35). Catalysed by hyaluronoglucosaminidase: LOAG_10485, LOAG_11260, LOAG_14903.
  gamma-L-Glutamyl-L-cysteine <=> 5-Oxoproline + L-Cysteine (R02743, EC 4.3.2.9). Catalysed by gamma-glutamylcyclotransferase: LOAG_08543.
  Propanoate <=> Propanoyl-CoA. ATP + Propanoate + CoA <=> AMP + Diphosphate + Propanoyl-CoA (R00925, EC 6.2.1.1). Catalysed by acetyl-CoA synthetase: LOAG_17769.
  D-Tagatose 6-phosphate <=> D-Tagatose 1,6-bisphosphate. D-Tagatose 6-phosphate + ATP <=> D-Tagatose 1,6-bisphosphate + ADP (R03236, EC 2.7.1.11). Catalysed by 6-phosphofructokinase 1: LOAG_00014, LOAG_00771, LOAG_06199.
  D-Tagatose 6-phosphate <=> D-Tagatose 1,6-bisphosphate. CTP + D-Tagatose 6-phosphate <=> CDP + D-Tagatose 1,6-bisphosphate (R03237, EC 2.7.1.11). Catalysed by 6-phosphofructokinase 1: LOAG_00014, LOAG_00771, LOAG_06199.
  D-Tagatose 6-phosphate <=> D-Tagatose 1,6-bisphosphate. UTP + D-Tagatose 6-phosphate <=> UDP + D-Tagatose 1,6-bisphosphate (R03238, EC 2.7.1.11). Catalysed by 6-phosphofructokinase 1: LOAG_00014, LOAG_00771, LOAG_06199.
  D-Tagatose 6-phosphate <=> D-Tagatose 1,6-bisphosphate. ITP + D-Tagatose 6-phosphate <=> IDP + D-Tagatose 1,6-bisphosphate (R03239, EC 2.7.1.11). Catalysed by 6-phosphofructokinase 1: LOAG_00014, LOAG_00771, LOAG_06199.
  myo-Inositol 4-phosphate <=> myo-Inositol. myo-Inositol 4-phosphate + H2O <=> myo-Inositol + Orthophosphate (R01186, EC 3.1.3.25). Catalysed by myo-inositol-1(or 4)-monophosphatase: LOAG_03630.
  D-myo-Inositol 1,4,5-trisphosphate <=> 1D-myo-Inositol 1,4,5,6-tetrakisphosphate. ATP + D-myo-Inositol 1,4,5-trisphosphate <=> ADP + 1D-myo-Inositol 1,4,5,6-tetrakisphosphate (R05800, EC 2.7.1.151). Catalysed by inositol-polyphosphate multikinase: LOAG_17411.
  1D-myo-Inositol 1,4,5,6-tetrakisphosphate <=> 1D-myo-Inositol 1,3,4,5,6-pentakisphosphate. ATP + 1D-myo-Inositol 1,4,5,6-tetrakisphosphate <=> ADP + 1D-myo-Inositol 1,3,4,5,6-pentakisphosphate (R05801, EC 2.7.1.151). Catalysed by inositol-polyphosphate multikinase: LOAG_17411.
  4-Aminobutyraldehyde <=> 4-Aminobutanoate. 4-Aminobutyraldehyde + NADP+ + H2O <=> 4-Aminobutanoate + NADPH + H+ (R01986, EC 1.2.1.3). Catalysed by aldehyde dehydrogenase (NAD+): LOAG_07638; aldehyde dehydrogenase family 9 member A1: LOAG_02927.
  4-Aminobutyraldehyde <=> 4-Aminobutanoate. 4-Aminobutyraldehyde + NAD+ + H2O <=> 4-Aminobutanoate + NADH + H+ (R02549, EC 1.2.1.3). Catalysed by aldehyde dehydrogenase (NAD+): LOAG_07638; aldehyde dehydrogenase family 9 member A1: LOAG_02927.
  5-Hydroxy-L-tryptophan <=> 5-Hydroxy-N-formylkynurenine. 5-Hydroxy-L-tryptophan + Oxygen <=> 5-Hydroxy-N-formylkynurenine (R02702, EC 1.13.11.52). Catalysed by indoleamine 2,3-dioxygenase: LOAG_17446.
  5-Hydroxy-N-formylkynurenine <=> 5-Hydroxykynurenine. 5-Hydroxy-N-formylkynurenine + H2O <=> 5-Hydroxykynurenine + Formate (R04911, EC 3.5.1.9). Catalysed by arylformamidase: LOAG_07222.
  3,4-Dihydroxymandelaldehyde <=> 3,4-Dihydroxyphenylethyleneglycol. 3,4-Dihydroxyphenylethyleneglycol + NAD+ <=> 3,4-Dihydroxymandelaldehyde + NADH + H+ (R04880, EC 1.1.1.1). Catalysed by S-(hydroxymethyl)glutathione dehydrogenase / alcohol dehydrogenase: LOAG_16368.
  L-Glutamate 5-semialdehyde <=> L-Glutamate. L-Glutamate 5-semialdehyde + NAD+ + H2O <=> L-Glutamate + NADH + H+ (R00245, EC 1.2.1.88). Catalysed by 1-pyrroline-5-carboxylate dehydrogenase: LOAG_18145.
  3'-Phosphoadenylyl sulfate <=> Adenylyl sulfate. 3'-Phosphoadenylyl sulfate + H2O <=> Adenylyl sulfate + Orthophosphate (R00508, EC 3.1.3.7). Catalysed by 3'(2'), 5'-bisphosphate nucleotidase: LOAG_05255; Golgi-resident PAP phosphatase: LOAG_08887.
  Lactose <=> alpha-D-Glucose + D-Galactose. Lactose + H2O <=> alpha-D-Glucose + D-Galactose (R01678, EC 3.2.1.23). Catalysed by beta-galactosidase: LOAG_11223.
  1-Alkyl-2-acylglycerol <=> 1-Alkyl-2-acylglycerophosphoethanolamine. CDP-ethanolamine + 1-Alkyl-2-acylglycerol <=> CMP + 1-Alkyl-2-acylglycerophosphoethanolamine (R06364, EC 2.7.8.1). Catalysed by ethanolaminephosphotransferase: LOAG_00490.
  sn-Glycerol 3-phosphate <=> Glycerone phosphate. sn-Glycerol 3-phosphate + NAD+ <=> Glycerone phosphate + NADH + H+ (R00842, EC 1.1.1.8). Catalysed by glycerol-3-phosphate dehydrogenase (NAD+): LOAG_00716, LOAG_18211.
  sn-Glycerol 3-phosphate <=> Glycerone phosphate. sn-Glycerol 3-phosphate + FAD <=> Glycerone phosphate + FADH2 (R00848, EC 1.1.5.3). Catalysed by glycerol-3-phosphate dehydrogenase: LOAG_17464.
  Acylglycerone phosphate <=> O-Alkylglycerone phosphate. Acylglycerone phosphate + Long-chain alcohol <=> O-Alkylglycerone phosphate + Long-chain acid anion (R04311, EC 2.5.1.26). Catalysed by alkyldihydroxyacetonephosphate synthase: LOAG_04268.
  1-Organyl-2-lyso-sn-glycero-3-phosphocholine <=> 1-Radyl-2-acyl-sn-glycero-3-phosphocholine. 1-Radyl-2-acyl-sn-glycero-3-phosphocholine + H2O <=> 1-Organyl-2-lyso-sn-glycero-3-phosphocholine + Carboxylate (R07387, EC 3.1.1.4). Catalysed by secretory phospholipase A2: LOAG_00596, LOAG_08373, LOAG_12214; calcium-independent phospholipase A2: LOAG_17664.
  2-Acetyl-1-alkyl-sn-glycero-3-phosphocholine <=> 1-Organyl-2-lyso-sn-glycero-3-phosphocholine. 2-Acetyl-1-alkyl-sn-glycero-3-phosphocholine + H2O <=> 1-Organyl-2-lyso-sn-glycero-3-phosphocholine + Acetate (R04452, EC 3.1.1.47). Catalysed by platelet-activating factor acetylhydrolase: LOAG_02837; platelet-activating factor acetylhydrolase IB subunit alpha: LOAG_09459; platelet-activating factor acetylhydrolase IB subunit beta/gamma: LOAG_06629.
  1,2-Diacyl-sn-glycerol <=> Phosphatidate. ATP + 1,2-Diacyl-sn-glycerol <=> ADP + Phosphatidate (R02240, EC 2.7.1.107). Catalysed by diacylglycerol kinase (ATP): LOAG_16592, LOAG_17042.
  3-(Methylthio)propanoate <=> 1,2-Dihydroxy-5-(methylthio)pent-1-en-3-one. 1,2-Dihydroxy-5-(methylthio)pent-1-en-3-one + Oxygen <=> 3-(Methylthio)propanoate + Formate + CO (R07363, EC 1.13.11.53). Catalysed by 1,2-dihydroxy-3-keto-5-methylthiopentene dioxygenase: LOAG_07346.
  Phytic acid <=> 1-Diphosinositol pentakisphosphate. ATP + Phytic acid <=> ADP + 1-Diphosinositol pentakisphosphate (R05799, EC 2.7.4.24). Catalysed by inositol-hexakisphosphate/diphosphoinositol-pentakisphosphate 1-kinase: LOAG_16663.
  1-Diphosinositol pentakisphosphate <=> 1D-myo-Inositol 1,5-bis(diphosphate) 2,3,4,6-tetrakisphosphate. ATP + 1-Diphosinositol pentakisphosphate <=> ADP + 1D-myo-Inositol 1,5-bis(diphosphate) 2,3,4,6-tetrakisphosphate (R10548, EC 2.7.4.21). Catalysed by inositol-hexakisphosphate 5-kinase: LOAG_16710.
  Phytic acid <=> 5-PP-InsP5. ATP + Phytic acid <=> ADP + 5-PP-InsP5 (R09087, EC 2.7.4.21). Catalysed by inositol-hexakisphosphate 5-kinase: LOAG_16710.
  5-PP-InsP5 <=> 1D-myo-Inositol 1,5-bis(diphosphate) 2,3,4,6-tetrakisphosphate. ATP + 5-PP-InsP5 <=> ADP + 1D-myo-Inositol 1,5-bis(diphosphate) 2,3,4,6-tetrakisphosphate (R08964, EC 2.7.4.24). Catalysed by inositol-hexakisphosphate/diphosphoinositol-pentakisphosphate 1-kinase: LOAG_16663.
  1-Acylglycerol <=> 1-Acyl-sn-glycerol 3-phosphate. ATP + 1-Acylglycerol <=> ADP + 1-Acyl-sn-glycerol 3-phosphate (R02757, EC 2.7.1.94). Catalysed by acylglycerol kinase: LOAG_08297.
  Globotriaosylceramide <=> Globoside. H2O + Globoside <=> N-Acetyl-D-galactosamine + Globotriaosylceramide (R05963, EC 3.2.1.52). Catalysed by hexosaminidase: LOAG_09152.
  GM2 <=> GM1. GM1 + H2O <=> GM2 + D-Galactose (R06010, EC 3.2.1.23). Catalysed by beta-galactosidase: LOAG_11223.
  GM3 <=> GM2. GM2 + H2O <=> GM3 + N-Acetyl-D-galactosamine (R06004, EC 3.2.1.52). Catalysed by hexosaminidase: LOAG_09152.
  Phosphatidylethanolamine <=> Phosphatidate. Phosphatidylethanolamine + H2O <=> Ethanolamine + Phosphatidate (R02051, EC 3.1.4.4). Catalysed by phospholipase D1/2: LOAG_18510; phospholipase D3/4: LOAG_00416, LOAG_00845.
  CDP-diacylglycerol <=> Phosphatidylglycerophosphate. CDP-diacylglycerol + sn-Glycerol 3-phosphate <=> CMP + Phosphatidylglycerophosphate (R01801, EC 2.7.8.5). Catalysed by CDP-diacylglycerol---glycerol-3-phosphate 3-phosphatidyltransferase: LOAG_17443.
  CDP-diacylglycerol + Phosphatidylglycerol <=> Cardiolipin. Phosphatidylglycerol + CDP-diacylglycerol <=> Cardiolipin + CMP (R02030, EC 2.7.8.41). Catalysed by cardiolipin synthase (CMP-forming): LOAG_04801.
  D-Glucose 6-phosphate <=> D-Glucose. ATP + D-Glucose <=> ADP + D-Glucose 6-phosphate (R00299, EC 2.7.1.1). Catalysed by hexokinase: LOAG_00481, LOAG_01379, LOAG_05652.
  D-Glucose 6-phosphate <=> D-Fructose 6-phosphate (R00771, EC 5.3.1.9). Catalysed by glucose-6-phosphate isomerase: LOAG_17859.
  Lactosylceramide <=> Glucosylceramide. Lactosylceramide + H2O <=> Glucosylceramide + D-Galactose (R03355, EC 3.2.1.23). Catalysed by beta-galactosidase: LOAG_11223.
  Lactosylceramide sulfate <=> Gangliotriaosylceramide-II3 sulfate. Gangliotriaosylceramide-II3 sulfate + H2O <=> Lactosylceramide sulfate + N-Acetyl-D-galactosamine (R12963, EC 3.2.1.52). Catalysed by hexosaminidase: LOAG_09152.
  Lactosylceramide <=> Lactosylceramide sulfate. Lactosylceramide sulfate + H2O <=> Lactosylceramide + Sulfate (R12961, EC 3.1.6.8). Catalysed by arylsulfatase A: LOAG_05452.
  Glutathione <=> Cys-Gly. Glutathione + H2O <=> Cys-Gly + L-Glutamate (R00494, EC 3.4.19.13). Catalysed by gamma-glutamyltranspeptidase / glutathione hydrolase / leukotriene-C4 hydrolase: LOAG_10776, LOAG_18538.
  Cys-Gly <=> Glycine + L-Cysteine. Cys-Gly + H2O <=> L-Cysteine + Glycine (R00899, EC 3.4.11.1, 3.4.11.2). Catalysed by leucyl aminopeptidase: LOAG_03780; aminopeptidase N: LOAG_17439, LOAG_18213.
  Glutathione <=> (5-L-Glutamyl)-L-amino acid. Glutathione + L-Amino acid <=> Cys-Gly + (5-L-Glutamyl)-L-amino acid (R01262, EC 2.3.2.2). Catalysed by gamma-glutamyltranspeptidase / glutathione hydrolase / leukotriene-C4 hydrolase: LOAG_10776, LOAG_18538.
  (5-L-Glutamyl)-L-amino acid <=> 5-Oxoproline. (5-L-Glutamyl)-L-amino acid <=> 5-Oxoproline + L-Amino acid (R03749, EC 4.3.2.9). Catalysed by gamma-glutamylcyclotransferase: LOAG_08543.
  Glutathione <=> R-S-Glutathione. RX + Glutathione <=> Halide + R-S-Glutathione (R03522, EC 2.5.1.18). Catalysed by glutathione S-transferase: LOAG_11393; glutathione S-transferase P: LOAG_01321.
  R-S-Glutathione <=> R-S-Cysteinylglycine. R-S-Glutathione + H2O <=> R-S-Cysteinylglycine + L-Glutamate (R03916, EC 2.3.2.2). Catalysed by gamma-glutamyltranspeptidase / glutathione hydrolase / leukotriene-C4 hydrolase: LOAG_10776, LOAG_18538.
  R-S-Cysteinylglycine <=> S-Substituted L-cysteine. R-S-Cysteinylglycine + H2O <=> S-Substituted L-cysteine + Glycine (R04951, EC 3.4.11.1, 3.4.11.2). Catalysed by leucyl aminopeptidase: LOAG_03780; aminopeptidase N: LOAG_17439, LOAG_18213.
  Glutathione disulfide <=> Glutathione. 2 Glutathione + NADP+ <=> Glutathione disulfide + NADPH + H+ (R00115, EC 1.8.1.7). Catalysed by glutathione reductase (NADPH): LOAG_01116.
  Glutathione <=> 5-Oxoproline + Cys-Gly. Glutathione <=> Cys-Gly + 5-Oxoproline (R11861, EC 4.3.2.7). Catalysed by glutathione-specific gamma-glutamylcyclotransferase: LOAG_02249.
  Glutathione disulfide <=> Glutathione. Hydrogen peroxide + 2 Glutathione <=> Glutathione disulfide + 2 H2O (R00274, EC 1.11.1.9). Catalysed by glutathione peroxidase: LOAG_04981, LOAG_10617, LOAG_10618.
  Glutathione disulfide <=> Glutathione. Insulin + 2 Glutathione <=> Reduced insulin + Glutathione disulfide (R02824, EC 1.8.4.2). Catalysed by protein-disulfide reductase (glutathione): LOAG_03724.
  Glutathione disulfide <=> Glutathione. Protein dithiol + Glutathione disulfide <=> Protein disulfide + 2 Glutathione (R03915, EC 1.8.4.2). Catalysed by protein-disulfide reductase (glutathione): LOAG_03724.
  Glutathione disulfide <=> Glutathione. 2 Glutathione + ROOH <=> Glutathione disulfide + H2O + ROH (R12578, EC 1.11.1.27). Catalysed by peroxiredoxin 6: LOAG_01320.
  Paragloboside <=> nLc5Cer. UDP-N-acetyl-D-glucosamine + Paragloboside <=> UDP + nLc5Cer (R05975, EC 2.4.1.149). Catalysed by beta-1,3-N-acetylglucosaminyltransferase 4: LOAG_16500.
  nLc5Cer <=> nLc6Cer. UDP-D-galactose + nLc5Cer <=> UDP + nLc6Cer (R06033, EC 2.4.1.-). Catalysed by beta-1,4-galactosyltransferase 3: LOAG_17990.
  nLc6Cer <=> (Gal)3 (Glc)1 (GlcNAc)3 (Cer)1. UDP-N-acetyl-D-glucosamine + nLc6Cer <=> UDP + G00077 (R06189, EC 2.4.1.150). Catalysed by N-acetyllactosaminide beta-1,6-N-acetylglucosaminyltransferase: LOAG_16642.
  IDP <=> IMP. IDP + H2O <=> IMP + Orthophosphate (R00961, EC 3.6.1.6). Catalysed by soluble calcium-activated nucleotidase 1: LOAG_01305.
  ITP <=> IMP. ITP + H2O <=> IMP + Diphosphate (R00720, EC 3.6.1.66). Catalysed by XTP/dITP diphosphohydrolase: LOAG_18744.
  ITP <=> IDP. ATP + IDP <=> ADP + ITP (R00722, EC 2.7.4.6). Catalysed by nucleoside-diphosphate kinase: LOAG_04137, LOAG_18873.
  Ethanol <=> Acetaldehyde. Ethanol + NADP+ <=> Acetaldehyde + NADPH + H+ (R00746, EC 1.1.1.2). Catalysed by alcohol dehydrogenase (NADP+): LOAG_07631, LOAG_07633.
  Ethanol <=> Acetaldehyde. Ethanol + NAD+ <=> Acetaldehyde + NADH + H+ (R00754, EC 1.1.1.1). Catalysed by S-(hydroxymethyl)glutathione dehydrogenase / alcohol dehydrogenase: LOAG_16368.
  D-Sorbitol <=> D-Fructose. D-Sorbitol + NAD+ <=> D-Fructose + NADH + H+ (R00875, EC 1.1.1.14). Catalysed by L-iditol 2-dehydrogenase: LOAG_12517.
  P1,P4-Bis(5'-uridyl) tetraphosphate <=> UTP. P1,P4-Bis(5'-uridyl) tetraphosphate + H2O <=> UTP + UMP (R00969, EC 3.6.1.17). Catalysed by bis(5'-nucleosidyl)-tetraphosphatase: LOAG_12459.
  Dolichyl phosphate D-mannose <=> GDP-mannose + Dolichyl phosphate. GDP-mannose + Dolichyl phosphate <=> GDP + Dolichyl phosphate D-mannose (R01009, EC 2.4.1.83). Catalysed by dolichol-phosphate mannosyltransferase: LOAG_01500; dolichol-phosphate mannosyltransferase subunit 3: LOAG_03096.
  D-Ribose <=> D-Ribose 5-phosphate. ATP + D-Ribose <=> ADP + D-Ribose 5-phosphate (R01051, EC 2.7.1.15). Catalysed by ribokinase: LOAG_04812.
  ADP-ribose <=> D-Ribose 5-phosphate. ADP-ribose + H2O <=> AMP + D-Ribose 5-phosphate (R01054, EC 3.6.1.13). Catalysed by ADP-ribose diphosphatase / 8-oxo-dGDP phosphatase / ADP-D-ribose pyrophosphorylase: LOAG_03218; ADP-ribose diphosphatase: LOAG_17094.
  P1,P4-Bis(5'-guanosyl) tetraphosphate <=> GTP. P1,P4-Bis(5'-guanosyl) tetraphosphate + H2O <=> GTP + GMP (R01232, EC 3.6.1.17). Catalysed by bis(5'-nucleosidyl)-tetraphosphatase: LOAG_12459.
  Acyl-[acyl-carrier protein] <=> trans-2,3-Dehydroacyl-[acyl-carrier protein]. Acyl-[acyl-carrier protein] + NADP+ <=> trans-2,3-Dehydroacyl-[acyl-carrier protein] + NADPH + H+ (R01404, EC 1.3.1.-). Catalysed by fatty acid synthase, animal type: LOAG_17873; mitochondrial enoyl-[acyl-carrier protein] reductase / trans-2-enoyl-CoA reductase: LOAG_09612.
  Deoxycytidine <=> dCMP. dCMP + H2O <=> Deoxycytidine + Orthophosphate (R01664, EC 3.1.3.5, 3.1.3.89). Catalysed by 5'-nucleotidase: LOAG_07533, LOAG_10288, LOAG_16903; 5'-deoxynucleotidase: LOAG_10607.
  Pyridoxal <=> Pyridoxamine. Pyridoxamine + H2O + Oxygen <=> Pyridoxal + Ammonia + Hydrogen peroxide (R01710, EC 1.4.3.5). Catalysed by pyridoxamine 5'-phosphate oxidase: LOAG_13914, LOAG_19022.
  Pyridoxal <=> Pyridoxine. Pyridoxine + Oxygen <=> Pyridoxal + Hydrogen peroxide (R01711, EC 1.4.3.5). Catalysed by pyridoxamine 5'-phosphate oxidase: LOAG_13914, LOAG_19022.
  (R)-S-Lactoylglutathione <=> (R)-Lactate. (R)-S-Lactoylglutathione + H2O <=> Glutathione + (R)-Lactate (R01736, EC 3.1.2.6). Catalysed by hydroxyacylglutathione hydrolase: LOAG_02231.
  Sedoheptulose <=> Sedoheptulose 7-phosphate. ATP + Sedoheptulose <=> ADP + Sedoheptulose 7-phosphate (R01844, EC 2.7.1.14). Catalysed by sedoheptulokinase: LOAG_05421.
  D-Glucosamine <=> D-Glucosamine 6-phosphate. ATP + D-Glucosamine <=> ADP + D-Glucosamine 6-phosphate (R01961, EC 2.7.1.1). Catalysed by hexokinase: LOAG_00481, LOAG_01379, LOAG_05652.
  Imidazole-4-acetaldehyde <=> Imidazole-4-acetate. Imidazole-4-acetaldehyde + NAD+ + H2O <=> Imidazole-4-acetate + NADH + H+ (R04065, EC 1.2.1.3). Catalysed by aldehyde dehydrogenase (NAD+): LOAG_07638; aldehyde dehydrogenase family 9 member A1: LOAG_02927.
  5alpha-Pregnane-3,20-dione <=> Progesterone. 5alpha-Pregnane-3,20-dione + NADP+ <=> Progesterone + NADPH + H+ (R02208, EC 1.3.1.22). Catalysed by 3-oxo-5-alpha-steroid 4-dehydrogenase 3 / polyprenol reductase: LOAG_18143.
  Arachidonate <=> Phosphatidylcholine. Phosphatidylcholine + H2O <=> 1-Acyl-sn-glycero-3-phosphocholine + Arachidonate (R01317, EC 3.1.1.4). Catalysed by secretory phospholipase A2: LOAG_00596, LOAG_08373, LOAG_12214; calcium-independent phospholipase A2: LOAG_17664.
  Nicotinamide-beta-riboside <=> Nicotinamide D-ribonucleotide. Nicotinamide D-ribonucleotide + H2O <=> Nicotinamide-beta-riboside + Orthophosphate (R02323, EC 3.1.3.5). Catalysed by 5'-nucleotidase: LOAG_07533, LOAG_10288, LOAG_16903.
  Nicotinamide D-ribonucleotide <=> NAD+. NAD+ + H2O <=> AMP + Nicotinamide D-ribonucleotide (R00103, EC 3.6.1.9). Catalysed by ectonucleotide pyrophosphatase/phosphodiesterase family member 1/3: LOAG_00717, LOAG_05060, LOAG_18903.
  Nicotinamide D-ribonucleotide <=> NAD+. ATP + Nicotinamide D-ribonucleotide <=> Diphosphate + NAD+ (R00137, EC 2.7.7.1, 2.7.7.18). Catalysed by nicotinamide mononucleotide adenylyltransferase: LOAG_00727, LOAG_01131.
  Nicotinamide D-ribonucleotide <=> Nicotinamide. Nicotinamide D-ribonucleotide + Diphosphate <=> Nicotinamide + 5-Phospho-alpha-D-ribose 1-diphosphate (R01271, EC 2.4.2.12). Catalysed by nicotinamide phosphoribosyltransferase: LOAG_08839.
  Bilirubin <=> Bilirubin beta-diglucuronide. 2 UDP-glucuronate + Bilirubin <=> 2 UDP + Bilirubin beta-diglucuronide (R02389, EC 2.4.1.17). Catalysed by glucuronosyltransferase: LOAG_03428, LOAG_04651.
  Cysteamine <=> Hypotaurine. Cysteamine + Oxygen <=> Hypotaurine (R02467, EC 1.13.11.19). Catalysed by cysteamine dioxygenase: LOAG_10003.
  Deoxyuridine <=> dUMP. dUMP + H2O <=> Deoxyuridine + Orthophosphate (R02102, EC 3.1.3.5, 3.1.3.89). Catalysed by 5'-nucleotidase: LOAG_07533, LOAG_10288, LOAG_16903; 5'-deoxynucleotidase: LOAG_10607.
  Deoxyuridine <=> Uracil. Deoxyuridine + Orthophosphate <=> Uracil + 2-Deoxy-D-ribose 1-phosphate (R02484, EC 2.4.2.3). Catalysed by uridine phosphorylase: LOAG_06997.
  Cinnamoyl-CoA <=> trans-Cinnamate. ATP + trans-Cinnamate + CoA <=> AMP + Diphosphate + Cinnamoyl-CoA (R02255, EC 6.2.1.12). Catalysed by 4-coumarate--CoA ligase: LOAG_00184, LOAG_04570, LOAG_09378.
  (R)-S-Lactoylglutathione <=> Methylglyoxal. (R)-S-Lactoylglutathione <=> Glutathione + Methylglyoxal (R02530, EC 4.4.1.5). Catalysed by lactoylglutathione lyase: LOAG_03565.

Name of this pathway: Metabolic pathways - Loa loa (eye worm)
KEGG pathway loa01100
